# Butanoate metabolism - Mesorhizobium sp. WSM4906
KEGG pathway mewm00650
Organism: Mesorhizobium sp. WSM4906 (Prokaryotes > Bacteria > Alphaproteobacteria > Mesorhizobium)
Projected from a reference pathway through KEGG orthologs, so not all of it need apply to this organism.
Only part of this genome's gene assignments is listed here.
Class: Metabolism > Carbohydrate metabolism

Reactions
- Acetyl-CoA <=> Acetoacetyl-CoA. 2 Acetyl-CoA <=> CoA + Acetoacetyl-CoA (R00238, EC 2.3.1.9). Catalysed by acetyl-CoA C-acetyltransferase: QAZ22_32010.
- Acetoacetate <=> (R)-3-Hydroxybutanoate. (R)-3-Hydroxybutanoate + NAD+ <=> Acetoacetate + NADH + H+ (R01361, EC 1.1.1.30). Catalysed by 3-hydroxybutyrate dehydrogenase: QAZ22_08905.
- Succinate <=> Fumarate. Quinone + Succinate <=> Hydroquinone + Fumarate (R02164, EC 1.3.5.1). Catalysed by succinate dehydrogenase flavoprotein subunit: sdhA (QAZ22_04870); succinate dehydrogenase cytochrome b subunit: sdhC (QAZ22_04860); succinate dehydrogenase membrane anchor subunit: sdhD (QAZ22_04865).
- Pyruvate => (S)-2-Acetolactate. (S)-2-Acetolactate + CO2 <=> 2 Pyruvate (R00226, EC 2.2.1.6). Catalysed by acetolactate synthase I/II/III large subunit: QAZ22_15615; acetolactate synthase I/III small subunit: ilvN (QAZ22_16750).
- (R)-Acetoin <=> (R,R)-Butane-2,3-diol. (R,R)-Butane-2,3-diol + NAD+ <=> (R)-Acetoin + NADH + H+ (R02946, EC 1.1.1.4). Catalysed by meso-butanediol dehydrogenase / (S,S)-butanediol dehydrogenase / diacetyl reductase: QAZ22_29250.
- Diacetyl => (R)-Acetoin. (R)-Acetoin + NAD+ <=> Diacetyl + NADH + H+ (R02855, EC 1.1.1.303). Catalysed by meso-butanediol dehydrogenase / (S,S)-butanediol dehydrogenase / diacetyl reductase: QAZ22_29250.
- Diacetyl => (S)-Acetoin. Diacetyl + NADH + H+ <=> (S)-Acetoin + NAD+ (R09078, EC 1.1.1.304). Catalysed by meso-butanediol dehydrogenase / (S,S)-butanediol dehydrogenase / diacetyl reductase: QAZ22_29250.
- (S)-Acetoin <=> (S,S)-Butane-2,3-diol. (S,S)-Butane-2,3-diol + NAD+ <=> (S)-Acetoin + NADH + H+ (R03707, EC 1.1.1.76). Catalysed by meso-butanediol dehydrogenase / (S,S)-butanediol dehydrogenase / diacetyl reductase: QAZ22_29250.
- Crotonoyl-CoA <=> (S)-3-Hydroxybutanoyl-CoA. (S)-3-Hydroxybutanoyl-CoA <=> Crotonoyl-CoA + H2O (R03026, EC 4.2.1.150). Catalysed by short-chain-enoyl-CoA hydratase: QAZ22_13890.
- meso-2,3-Butanediol <=> (R)-Acetoin. meso-2,3-Butanediol + NAD+ <=> (R)-Acetoin + NADH + H+ (R10505, EC 1.1.1.-). Catalysed by meso-butanediol dehydrogenase / (S,S)-butanediol dehydrogenase / diacetyl reductase: QAZ22_29250.
